Cardiolipin Biosynthesis CL(i-14:0/i-14:0/a-25:0/i-14:0) (SMP0062390, PW063342)

Organism: Homo sapiens
Category: Disease

Summary
Cardiolipin (CL) is an important component of the inner mitochondrial membrane where it constitutes about 20% of the total lipid composition. It is essential for the optimal function of numerous enzymes that are involved in mitochondrial energy metabolism. (Wikipedia) Cardiolipin biosynthesis occurs mainly in the mitochondria, but there also exists an alternative synthesis route for CDP-diacylglycerol that takes place in the endoplasmic reticulum. This second route may supplement this pathway. All membrane-localized enzymes are coloured dark green in the image. First, dihydroxyacetone phosphate (or glycerone phosphate) from glycolysis is used by the cytosolic enzyme glycerol-3-phosphate dehydrogenase [NAD(+)] to synthesize sn-glycerol 3-phosphate. Second, the mitochondrial outer membrane enzyme glycerol-3-phosphate acyltransferase esterifies an acyl-group to the sn-1 position of sn-glycerol 3-phosphate to form 1-acyl-sn-glycerol 3-phosphate (lysophosphatidic acid or LPA). Third, the enzyme 1-acyl-sn-glycerol-3-phosphate acyltransferase converts LPA into phosphatidic acid (PA or 1,2-diacyl-sn-glycerol 3-phosphate) by esterifying an acyl-group to the sn-2 position of the glycerol backbone. PA is then transferred to the inner mitochondrial membrane to continue cardiolipin synthesis. Fourth, magnesium-dependent phosphatidate cytidylyltransferase catalyzes the conversion of PA into CDP-diacylglycerol. Fifth, CDP-diacylglycerol--glycerol-3-phosphate 3-phosphatidyltransferase synthesizes phosphatidylglycerophosphate (PGP). Sixth, phosphatidylglycerophosphatase and protein-tyrosine phosphatase dephosphorylates PGP to form phosphatidylglycerol (PG). Last, cardiolipin synthase catalyzes the synthesis of cardiolipin by transferring a phosphatidyl group from a second CDP-diacylglycerol to PG. It requires a divalent metal cation cofactor. Newly synthesized cardiolipins undergo remodeling, a process carried out by the enzyme tafazzin. A mutated tafazzin gene disrupts this post-synthetic remodeling and causes Barth syndrome (BTHS), an X-linked human disease (PMID: 16973164). BTHS patients seem to lack acyl specificity and consequently, many potential cardiolipin species can exist (PMID: 16226238).

Reactions
1. NADH + Dihydroxyacetone phosphate + Hydrogen Ion => NAD + Glycerol 3-phosphate; catalysed by Glycerol-3-phosphate dehydrogenase [NAD(+)], cytoplasmic (GPD1)
2. Isotetradecanoyl-CoA + Glycerol 3-phosphate => Coenzyme A + LPA(i-14:0/0:0); catalysed by Glycerol-3-phosphate acyltransferase 1, mitochondrial (GPAM)
3. LPA(i-14:0/0:0) + Isotetradecanoyl-CoA => Coenzyme A + PA(i-14:0/i-14:0); catalysed by 1-acyl-sn-glycerol-3-phosphate acyltransferase epsilon (AGPAT5)
4. PA(i-14:0/i-14:0) + Cytidine triphosphate => CDP-DG(i-14:0/i-14:0) + Pyrophosphate; catalysed by Phosphatidate cytidylyltransferase 2 (CDS2); EC 2.7.7.41
5. CDP-DG(i-14:0/i-14:0) + Glycerol 3-phosphate => Cytidine monophosphate + PGP(i-14:0/i-14:0); catalysed by CDP-diacylglycerol--glycerol-3-phosphate 3-phosphatidyltransferase, mitochondrial (PGS1); EC 2.7.8.5
6. PGP(i-14:0/i-14:0) + Water => PG(i-14:0/i-14:0) + Phosphate; catalysed by Phosphatidylglycerophosphatase and protein-tyrosine phosphatase 1 (PTPMT1)
7. PG(i-14:0/i-14:0) + CDP-DG(a-25:0/i-14:0) => Cytidine monophosphate + CL(i-14:0/i-14:0/a-25:0/i-14:0); catalysed by Cardiolipin synthase (CRLS1)

Linked pathways
Glycolysis via Dihydroxyacetone phosphate

Proteins
Phosphatidate cytidylyltransferase 2 (CDS2, O95674); Cardiolipin synthase (CRLS1, Q9UJA2); CDP-diacylglycerol--glycerol-3-phosphate 3-phosphatidyltransferase, mitochondrial (PGS1, Q32NB8); Glycerol-3-phosphate acyltransferase 1, mitochondrial (GPAM, Q9HCL2); Glycerol-3-phosphate dehydrogenase [NAD(+)], cytoplasmic (GPD1, P21695); Phosphatidylglycerophosphatase and protein-tyrosine phosphatase 1 (PTPMT1, Q8WUK0); 1-acyl-sn-glycerol-3-phosphate acyltransferase epsilon (AGPAT5, Q9NUQ2)

Metabolites
CDP-DG(a-25:0/i-14:0); CDP-DG(i-14:0/i-14:0); CL(i-14:0/i-14:0/a-25:0/i-14:0); Coenzyme A; Cytidine monophosphate; Cytidine triphosphate; Dihydroxyacetone phosphate; Glycerol 3-phosphate; Hydrogen Ion; Isotetradecanoyl-CoA; LPA(i-14:0/0:0); NAD; NADH; PA(i-14:0/i-14:0); PG(i-14:0/i-14:0); PGP(i-14:0/i-14:0); Phosphate; Pyrophosphate; Water

References
PMID 16678169, PMID 21173190, PMID 22409430, PMID 18238778, PMID 16460752, PMID 24549054, PMID 7772607, PMID 14702039, PMID 17974005